Sulfur cycle - Clostridium acetobutylicum DSM 1731
KEGG pathway cae01320
Organism: Clostridium acetobutylicum DSM 1731 (Prokaryotes > Bacteria > Clostridia > Clostridium)
Projected from a reference pathway through KEGG orthologs, so not all of it need apply to this organism.
Class: Pathway map

Reactions
  Sulfate => Adenylyl sulfate. ATP + Sulfate <=> Diphosphate + Adenylyl sulfate (R00529, EC 2.7.7.4). Catalysed by sulfate adenylyltransferase subunit 1: cysNC (SMB_G0111); sulfate adenylyltransferase subunit 2: cysD (SMB_G0110).
  Adenylyl sulfate => 3'-Phosphoadenylyl sulfate. ATP + Adenylyl sulfate <=> ADP + 3'-Phosphoadenylyl sulfate (R00509, EC 2.7.1.25). Catalysed by adenylylsulfate kinase: cysC (SMB_G0104).
  Adenylyl sulfate => Sulfite. AMP + Sulfite + FAD <=> Adenylyl sulfate + FADH2 (R08553, EC 1.8.99.2). Catalysed by adenylylsulfate reductase, subunit A: frdA (SMB_G0105); adenylylsulfate reductase, subunit B: SMB_G0106.
  Hydrogen sulfide => L-Cysteine. O-Acetyl-L-serine + Hydrogen sulfide <=> L-Cysteine + Acetate (R00897, EC 2.5.1.47). Catalysed by cysteine synthase: mccA (SMB_G0948), cysK (SMB_G2268).

Modules complete in this genome
  Cysteine biosynthesis, serine => cysteine (M00021)
